Prokaryote_Universal (emmamglass/reconstructor): mucin core 1 and core 2 O-glycosylation
Organism: an organism or community that the file does not name
7 reactions.
The model file names no subsystems; reactions are grouped by the subsystem or pathway that their identifiers have in BiGG, VMH, KEGG or MetaCyc, so a group may be only a fragment of its pathway.

1. Glycoprotein-N-Acetylgalactosamine 3-Beta-Galactosyltransferase (rxn17506_c), EC 2.4.1.122
   UDP-galactose + Cpd-8573 ⇌ UDP + Beta-D-Galactosyl-Etcetera-Galactosaminy  (cytosol)

2. Uridine Diphosphoacetylglucosamine-Mucin Beta-(1->6)-Acetylglucosaminyltransferase (rxn17493_c), EC 2.4.1.102
   UDP-N-acetylglucosamine + Beta-D-Galactosyl-Etcetera-Galactosaminy ⇌ UDP + Galactosyl-Beta-Galactosaminyl-R  (cytosol)

3. rxn46860_c, EC 2.4.1.41
   UDP-GalNAc + Glycoprotein-L-serine-or-L-threonine ⇌ UDP + D-Gal-NAc--Glycoproteins  (cytosol)

4. rxn44958_c
   D-Gal-NAc--Glycoproteins + UDP-D-galactopyranose ⇌ UDP + Core1  (cytosol)

5. rxn40802_c, EC 2.4.1.102
   UDP-N-acetylglucosamine + Core1 ⇌ UDP + Core2  (cytosol)

6. rxn41203_c, EC 2.4.1.146
   UDP-N-acetylglucosamine + Core2 ⇌ UDP + N-ACETYL-ETCETERA-GALACTOSAMINYL-R  (cytosol)

7. rxn45579_c
   CMP-N-acetylneuraminate + Core1 ⇌ CMP + H+ + alpha-N-Acetylneuraminyl-2,3-beta-D-galactosyl-1,3-N-acetyl-alpha-D- galactosaminyl-R  (cytosol)